iAH991 (opencobra/cobratoolbox): Folate Metabolism
Organism: Bacteroides thetaiotaomicron VPI-5482
21 reactions and 19 genes.

1. alkaline phosphatase (Dihydroneopterin), EC 3.1.3.1
   3 H2O + 2-Amino-4-hydroxy-6-(erythro-1,2,3-trihydroxypropyl)dihydropteridine triphosphate → 2 proton + 3 hydrogenphosphate + Dihydroneopterin  (cytosol)
   Genes: BT_0028 or BT_3708 or BT_4363

2. dihydroneopterin aldolase
   Dihydroneopterin → proton + Glycolaldehyde + 2-Amino-4-hydroxy-6-hydroxymethyl-7,8-dihydropteridine  (cytosol)
   Genes: BT_2149

3. dihydropteroate synthase
   4-Aminobenzoate + 2-Amino-4-hydroxy-6-hydroxymethyl-7,8-dihydropteridine → H2O + Dihydropteroate  (cytosol)
   Genes: BT_3646

4. 2-amino-4-hydroxy-6-hydroxymethyldihydropteridine diphosphokinase
   ATP(4-) + 2-Amino-4-hydroxy-6-hydroxymethyl-7,8-dihydropteridine → proton + AMP + 2-Amino-4-hydroxy-6-hydroxymethyl-7,8-dihydropteridine diphosphate  (cytosol)
   Genes: BT_3216

5. dihydropteroate synthase, EC 2.5.1.15
   4-Aminobenzoate + 2-Amino-4-hydroxy-6-hydroxymethyl-7,8-dihydropteridine diphosphate → Diphosphate + Dihydropteroate  (cytosol)
   Genes: BT_3646

6. Meso-diaminopimelate D-dehydrogenase
   H2O + Nicotinamide adenine dinucleotide phosphate + meso-2,6-Diaminoheptanedioate ⇌ proton + Nicotinamide adenine dinucleotide phosphate - reduced + Ammonium + L-2-Amino-6-oxopimelate  (cytosol)
   Genes: BT_1979

7. dihydrofolate reductase, EC 1.5.1.3
   proton + Nicotinamide adenine dinucleotide phosphate - reduced + 7,8-Dihydrofolate ⇌ Nicotinamide adenine dinucleotide phosphate + 5,6,7,8-Tetrahydrofolate  (cytosol)
   Genes: BT_0106 or BT_2048

8. tetrahydrofolate NADP oxidoreductase
   2 Nicotinamide adenine dinucleotide phosphate + 5,6,7,8-Tetrahydrofolate ⇌ proton + 2 Nicotinamide adenine dinucleotide phosphate - reduced + Folate  (cytosol)
   Genes: BT_0106 or BT_2048

9. TetrahydrofolateL-glutamate gamma-ligase (ADP-forming), EC 6.3.2.17
   L-Glutamate + ATP(4-) + 5,6,7,8-Tetrahydrofolate → proton + hydrogenphosphate + ADP + Tetrahydrofolyl-[Glu](2)  (cytosol)
   Genes: BT_1335

10. formate-tetrahydrofolate ligase, EC 6.3.4.3
   ATP(4-) + 5,6,7,8-Tetrahydrofolate + Formate → hydrogenphosphate + ADP + 10-Formyltetrahydrofolate  (cytosol)
   Genes: BT_0737

11. 10-FormyltetrahydrofolateL-glutamate ligase (ADP-forming)
   4 L-Glutamate + 4 ATP(4-) + 10-Formyltetrahydrofolate → 4 proton + 4 hydrogenphosphate + 4 ADP + 10-formyltetrahydrofolate-[Glu](5)  (cytosol)
   Genes: BT_1335

12. formyltetrahydrofolate deformylase, EC 3.5.1.10
   H2O + 10-Formyltetrahydrofolate → proton + 5,6,7,8-Tetrahydrofolate + Formate  (cytosol)
   Genes: BT_1381

13. Glutamate formiminotransferase (EC 2.1.2.5) @ Glutamate formyltransferase
   L-Glutamate + 5-Formiminotetrahydrofolate ⇌ proton + 5,6,7,8-Tetrahydrofolate + N-Formimidoyl-L-glutamate  (cytosol)
   Genes: BT_2693

14. methenyltetrahydrofolate cyclohydrolase, EC 1.5.1.15, 3.5.4.9
   H2O + 5,10-Methenyltetrahydrofolate ⇌ proton + 10-Formyltetrahydrofolate  (cytosol)
   Genes: BT_0737 or BT_1607

15. Formiminotetrahydrofolate cyclodeaminase (EC 4.3.1.4)
   2 proton + 5-Formiminotetrahydrofolate ⇌ Ammonium + 5,10-Methenyltetrahydrofolate  (cytosol)
   Genes: BT_2691

16. methylenetetrahydrofolate dehydrogenase (NADP), EC 1.5.1.5
   Nicotinamide adenine dinucleotide phosphate + 5,10-Methylenetetrahydrofolate ⇌ Nicotinamide adenine dinucleotide phosphate - reduced + 5,10-Methenyltetrahydrofolate  (cytosol)
   Genes: BT_1607

17. 5-formethyltetrahydrofolate cyclo-ligase, EC 6.3.3.2
   ATP(4-) + 5-Formyltetrahydrofolate → hydrogenphosphate + ADP + 5,10-Methenyltetrahydrofolate  (cytosol)
   Genes: BT_4258

18. 2,3,4,5-Tetrahydrodipicolinate conversion to L-2-Amino-6-oxopimelate (spontaneous)
   H2O + proton + 2,3,4,5-Tetrahydrodipicolinate → L-2-Amino-6-oxopimelate  (cytosol)

19. 5,10-methylenetetrahydrofolate reductase (NADH), EC 1.5.1.20
   2 proton + Nicotinamide adenine dinucleotide - reduced + 5,10-Methylenetetrahydrofolate → Nicotinamide adenine dinucleotide + 5-Methyltetrahydrofolate  (cytosol)
   Genes: BT_3821

20. 5,10-methylenetetrahydrofolatereductase (NADPH), EC 1.5.1.20
   2 proton + Nicotinamide adenine dinucleotide phosphate - reduced + 5,10-Methylenetetrahydrofolate → Nicotinamide adenine dinucleotide phosphate + 5-Methyltetrahydrofolate  (cytosol)
   Genes: BT_3821

21. Chorismate L-glutamine aminotransferase, EC 2.6.1.85
   Ammonium + chorismate → H2O + 4-amino-4-deoxychorismate  (cytosol)
   Genes: BT_0531 or BT_0767

Genes: BT_0028, BT_3708, BT_4363, BT_1979, BT_0106, BT_2048, BT_2149, BT_3646, BT_1335, BT_2691, BT_4258, BT_1381, BT_0737, BT_2693, BT_3216, BT_1607, BT_3821, BT_0531, BT_0767